Terpenoid backbone biosynthesis - Escherichia coli O18:K1:H7 IHE3034 (ExPEC)
KEGG pathway eih00900
Organism: Escherichia coli O18:K1:H7 IHE3034 (ExPEC) (Prokaryotes > Bacteria > Enterobacteria > Escherichia)
The steps and any description are KEGG's general ones. This genome's genes are matched to them by orthology.
Class: Metabolism > Metabolism of terpenoids and polyketides

[C5 isoprenoid biosynthesis, non-mevalonate pathway (module M00096, complete in this genome)]
(1) D-Glyceraldehyde 3-phosphate + Pyruvate <=> 1-Deoxy-D-xylulose 5-phosphate. Pyruvate + D-Glyceraldehyde 3-phosphate <=> 1-Deoxy-D-xylulose 5-phosphate + CO2 (R05636, EC 2.2.1.7). Catalysed by 1-deoxy-D-xylulose-5-phosphate synthase: dxs (ECOK1_0400).
(2) 1-Deoxy-D-xylulose 5-phosphate => 2-C-Methyl-D-erythritol 4-phosphate. 2-C-Methyl-D-erythritol 4-phosphate + NADP+ <=> 1-Deoxy-D-xylulose 5-phosphate + NADPH + H+ (R05688, EC 1.1.1.267). Catalysed by 1-deoxy-D-xylulose-5-phosphate reductoisomerase: dxr (ECOK1_0174).
(3) 2-C-Methyl-D-erythritol 4-phosphate => 4-(Cytidine 5'-diphospho)-2-C-methyl-D-erythritol. 2-C-Methyl-D-erythritol 4-phosphate + CTP <=> 4-(Cytidine 5'-diphospho)-2-C-methyl-D-erythritol + Diphosphate (R05633, EC 2.7.7.60). Catalysed by 2-C-methyl-D-erythritol 4-phosphate cytidylyltransferase: ispD (ECOK1_3126).
(4) 4-(Cytidine 5'-diphospho)-2-C-methyl-D-erythritol => 2-Phospho-4-(cytidine 5'-diphospho)-2-C-methyl-D-erythritol. 4-(Cytidine 5'-diphospho)-2-C-methyl-D-erythritol + ATP <=> 2-Phospho-4-(cytidine 5'-diphospho)-2-C-methyl-D-erythritol + ADP (R05634, EC 2.7.1.148). Catalysed by 4-diphosphocytidyl-2-C-methyl-D-erythritol kinase: ispE (ECOK1_1361).
(5) 2-Phospho-4-(cytidine 5'-diphospho)-2-C-methyl-D-erythritol => 2-C-Methyl-D-erythritol 2,4-cyclodiphosphate. 2-Phospho-4-(cytidine 5'-diphospho)-2-C-methyl-D-erythritol <=> 2-C-Methyl-D-erythritol 2,4-cyclodiphosphate + CMP (R05637, EC 4.6.1.12). Catalysed by 2-C-methyl-D-erythritol 2,4-cyclodiphosphate synthase: ispF (ECOK1_3125).
(6) 2-C-Methyl-D-erythritol 2,4-cyclodiphosphate => 1-Hydroxy-2-methyl-2-butenyl 4-diphosphate. 2-C-Methyl-D-erythritol 2,4-cyclodiphosphate + 2 Reduced ferredoxin <=> 1-Hydroxy-2-methyl-2-butenyl 4-diphosphate + H2O + 2 Oxidized ferredoxin (R08689, EC 1.17.7.1). Catalysed by (E)-4-hydroxy-3-methylbut-2-enyl-diphosphate synthase: ispG (ECOK1_2863). Alternatively: 1-Hydroxy-2-methyl-2-butenyl 4-diphosphate + H2O + Oxidized flavodoxin <=> 2-C-Methyl-D-erythritol 2,4-cyclodiphosphate + Reduced flavodoxin (R10859, EC 1.17.7.3). Catalysed by (E)-4-hydroxy-3-methylbut-2-enyl-diphosphate synthase: ispG.
(7) 1-Hydroxy-2-methyl-2-butenyl 4-diphosphate => Isopentenyl diphosphate. 1-Hydroxy-2-methyl-2-butenyl 4-diphosphate + 2 Reduced ferredoxin + 2 H+ <=> Isopentenyl diphosphate + 2 Oxidized ferredoxin + H2O (R05884, EC 1.17.7.4). Catalysed by 4-hydroxy-3-methylbut-2-en-1-yl diphosphate reductase: ispH (ECOK1_0025).
(8) Isopentenyl diphosphate <=> Dimethylallyl diphosphate (R01123, EC 5.3.3.2). Catalysed by isopentenyl-diphosphate Delta-isomerase: idi (ECOK1_3275).

[C10-C20 isoprenoid biosynthesis, bacteria (module M00364, complete in this genome)]
(1) Dimethylallyl diphosphate + Isopentenyl diphosphate => Geranyl diphosphate. Dimethylallyl diphosphate + Isopentenyl diphosphate <=> Diphosphate + Geranyl diphosphate (R01658, EC 2.5.1.1). Catalysed by farnesyl diphosphate synthase: ispA (ECOK1_0401).
(2) Geranyl diphosphate + Isopentenyl diphosphate => trans,trans-Farnesyl diphosphate. Geranyl diphosphate + Isopentenyl diphosphate <=> Diphosphate + trans,trans-Farnesyl diphosphate (R02003, EC 2.5.1.10). Catalysed by farnesyl diphosphate synthase: ispA.
(3) trans,trans-Farnesyl diphosphate + Isopentenyl diphosphate => Geranylgeranyl diphosphate. Reaction R02061. No gene is listed for this step.

[Further reactions]
- Acetyl-CoA <=> Acetoacetyl-CoA. 2 Acetyl-CoA <=> CoA + Acetoacetyl-CoA (R00238, EC 2.3.1.9). Catalysed by acetyl-CoA C-acetyltransferase: ECOK1_2459, ECOK1_3248.
- trans-Anhydromevalonate 5-phosphate => Isopentenyl phosphate. trans-Anhydromevalonate 5-phosphate <=> Isopentenyl phosphate + CO2 (R12895, EC 4.1.1.126). Catalysed by flavin prenyltransferase: ubiX (ECOK1_2544).
- 1-Hydroxy-2-methyl-2-butenyl 4-diphosphate => Dimethylallyl diphosphate. Dimethylallyl diphosphate + 2 Oxidized ferredoxin + H2O <=> 1-Hydroxy-2-methyl-2-butenyl 4-diphosphate + 2 Reduced ferredoxin + 2 H+ (R08210, EC 1.17.7.4). Catalysed by 4-hydroxy-3-methylbut-2-en-1-yl diphosphate reductase: ispH.
- trans,trans-Farnesyl diphosphate => di-trans,poly-cis-Undecaprenyl diphosphate. trans,trans-Farnesyl diphosphate + 8 Isopentenyl diphosphate <=> di-trans,poly-cis-Undecaprenyl diphosphate + 8 Diphosphate (R06447, EC 2.5.1.31). Catalysed by undecaprenyl diphosphate synthase: uppS (ECOK1_0175).
- trans,trans-Farnesyl diphosphate => all-trans-Octaprenyl diphosphate. trans,trans-Farnesyl diphosphate + 5 Isopentenyl diphosphate <=> all-trans-Octaprenyl diphosphate + 5 Diphosphate (R09248, EC 2.5.1.90). Catalysed by octaprenyl-diphosphate synthase: ispB (ECOK1_3608).

[Modules complete in this genome]
- C10-C20 isoprenoid biosynthesis, bacteria (M00364)
- C5 isoprenoid biosynthesis, non-mevalonate pathway (M00096)
